Pyruvate metabolism in Streptococcus agalactiae ZQ0910
Subsystem of AGORA2 Streptococcus agalactiae ZQ0910, a genome-scale metabolic model of Streptococcus agalactiae ZQ0910, version 2.01. It holds 23 reactions and 38 genes.

1. aldehyde dehydrogenase (aminoacetaldehyde, nad[c]), EC 1.2.1.3
   Aminoacetaldehyde + H2O + NAD+ <-> Glycine + 2 H+ + NADH  (cytosol)
   Genes: WP_000323650.1

2. acetate kinase, EC 2.7.2.1
   Acetate + ATP <-> Acetyl phosphate + ADP  (cytosol)
   Genes: WY5_RS111735 or WP_000047534.1

3. phosphotransacetylase, EC 2.3.1.8
   Acetyl-CoA + phosphate <-> Acetyl phosphate + CoA  (cytosol)
   Genes: WP_032455489.1 or WY5_RS115625

4. acetoin dehydrogenase, EC 1.1.1.5
   (R)-Acetoin + NAD+ -> Diacetyl + H+ + NADH  (cytosol)
   Genes: WY5_RS113260

5. (R)-Acetoin racemase
   (R)-Acetoin <-> (S)-Acetoin  (cytosol)
   Genes: WY5_RS118440 or WP_000106178.1 or WY5_RS118645

6. alcohol dehydrogenase (glycerol), EC 1.1.1.1
   D-Glyceraldehyde + H+ + NADH <-> Glycerol + NAD+  (cytosol)
   Genes: WY5_RS110890 or QOR44_RS07990 or WY5_RS110895

7. S lactate acetaldehyde lyase formate forming
   L-lactate -> Acetaldehyde + Formate  (cytosol)
   Genes: WY5_RS119615

8. acetaldehyde dehydrogenase (acetylating), EC 1.2.1.10
   Acetaldehyde + CoA + NAD+ <-> Acetyl-CoA + H+ + NADH  (cytosol)
   Genes: WY5_RS110890

9. Acetyl-CoA:carbon-dioxide ligase (ADP-forming), EC 6.4.1.2
   Acetyl-CoA + Carboxybiotin-carboxyl-carrier protein -> Holocarboxylase (biotin covalent bound to Lys residue of apoC) + Malonyl-CoA  (cytosol)
   Genes: WY5_RS111330 and WY5_RS111335

10. L-Lactate dehydrogenase, irreversible
   2 Ferricytochrome c + L-lactate -> 2 Ferrocytochrome C + 2 H+ + Pyruvate  (cytosol)
   Genes: QOR44_RS04470 or WY5_RS115040 or WY5_RS111945 or WP_000197055.1

11. 2-aceto-2-hydroxybutanoate synthase, EC 2.2.1.6
   2-Oxobutanoate + H+ + Pyruvate -> (S)-2-Aceto-2-hydroxybutanoate + CO2  (cytosol)
   Genes: alsS

12. D-Lactate Dehydrogenase, EC 1.1.1.28
   D-lactate + NAD+ <-> H+ + NADH + Pyruvate  (cytosol)
   Genes: WY5_RS113875 or WY5_RS113875

13. pyruvate formate lyase, EC 2.3.1.54
   CoA + Pyruvate -> Acetyl-CoA + Formate  (cytosol)
   Genes: (WY5_RS118330 or WY5_RS112190) or (WY5_RS112220 or WY5_RS116820)

14. L-Lactate dehydrogenase (ubiquinone), EC 1.1.2.3
   L-lactate + Ubiquinone-8 -> Pyruvate + Ubiquinol-8  (cytosol)
   Genes: QOR44_RS04470 or WY5_RS115040 or WY5_RS111945 or WP_000197055.1

15. L-Lactate dehydrogenase (menaquinone), EC 1.1.2.3
   L-lactate + Menaquinone 8 -> Menaquinol 8 + Pyruvate  (cytosol)
   Genes: WY5_RS115040 or QOR44_RS04470 or WP_000197055.1 or WY5_RS111945

16. Malic Enzyme (NADP), EC 1.1.1.40
   L-malate + NADP+ -> CO2 + NADPH + Pyruvate  (cytosol)
   Genes: WY5_RS119040

17. phosphoenolpyruvate carboxylase, reversible, EC 4.1.1.31
   H+ + Oxaloacetate + phosphate <-> CO2 + H2O + Phosphoenolpyruvate  (cytosol)
   Genes: WY5_RS114210 or WP_000019270.1

18. Dihydroxyacetone phosphotransferase, EC 2.7.1.121
   glycerone + Phosphoenolpyruvate -> Dihydroxyacetone phosphate + Pyruvate  (cytosol)
   Genes: WY5_RS117985 or WY5_RS117985 or WY5_RS117980 or WY5_RS117975

19. Pyrophosphate:acetate phosphotransferase
   Acetate + Diphosphate -> Acetyl phosphate + phosphate  (cytosol)
   Genes: arcC or WY5_RS120105 or WY5_RS119895 or WP_000237846.1

20. D-Lactate dehydrogenase irreversible, EC 1.1.2.4, 1.1.2.5
   2 Ferricytochrome c + D-lactate -> 2 Ferrocytochrome C + 2 H+ + Pyruvate  (cytosol)
   Genes: WY5_RS113875

21. Hydroxyacylglutathione Hydrolase, EC 3.1.2.6
   H2O + (R)-S-lactoylglutathionate(1-) -> Reduced glutathione + H+ + D-lactate  (cytosol)
   Genes: WY5_RS113255

22. Lactoylglutathione Lyase, EC 4.4.1.5
   Reduced glutathione + methylglyoxal -> (R)-S-lactoylglutathionate(1-)  (cytosol)
   Genes: WY5_RS117205 or gloA

23. D-lactate dehydrogenase, EC 1.1.2.4
   D-lactate + Ubiquinone-8 -> Pyruvate + Ubiquinol-8  (cytosol)
   Genes: WY5_RS113875